Pathway: Metabolic pathways - Paenibacillus sp. FSL R7-0273 (part 6 of 7)
KEGG pathway paea01100
Organism: Paenibacillus sp. FSL R7-0273 (Prokaryotes > Bacteria > Bacilli > Paenibacillus)
The steps and any description are KEGG's general ones. This genome's genes are matched to them by orthology.

Further reactions:
* Chitobiose <=> N-Acetyl-D-glucosamine. Chitobiose + H2O <=> 2 N-Acetyl-D-glucosamine (R00022, EC 3.2.1.52). Catalysed by beta-N-acetylhexosaminidase: R70723_15160, R70723_16650, R70723_16655.
* Uroporphyrinogen I <=> Coproporphyrinogen I. Uroporphyrinogen I <=> Coproporphyrinogen I + 4 CO2 (R04972, EC 4.1.1.37). Catalysed by uroporphyrinogen decarboxylase: R70723_11350.
* Heme <=> Heme O. Heme + H2O + trans,trans-Farnesyl diphosphate <=> Heme O + Diphosphate (R07411, EC 2.5.1.141). Catalysed by heme o synthase: R70723_27345.
* Heme O <=> Heme A. Heme O + H2O + 2 Acceptor <=> Heme A + 2 Reduced acceptor (R07412, EC 1.17.99.9). Catalysed by heme a synthase: R70723_27285.
* Hydroxyproline <=> L-1-Pyrroline-3-hydroxy-5-carboxylate. Hydroxyproline + NAD+ <=> L-1-Pyrroline-3-hydroxy-5-carboxylate + NADH + H+ (R03291, EC 1.5.1.2). Catalysed by pyrroline-5-carboxylate reductase: R70723_20140, R70723_21105.
* Hydroxyproline <=> L-1-Pyrroline-3-hydroxy-5-carboxylate. Hydroxyproline + NADP+ <=> L-1-Pyrroline-3-hydroxy-5-carboxylate + NADPH + H+ (R03293, EC 1.5.1.2). Catalysed by pyrroline-5-carboxylate reductase: R70723_20140, R70723_21105.
* alpha-D-Ribose 1-phosphate <=> D-Ribose 5-phosphate (R01057, EC 5.4.2.2, 5.4.2.7). Catalysed by phosphoglucomutase: R70723_30505; phosphopentomutase: R70723_22020.
* UMP <=> UTP. UTP + H2O <=> UMP + Diphosphate (R00662, EC 3.6.1.-). Catalysed by nucleoside triphosphate pyrophosphatase: R70723_25960.
* UMP <=> Uridine. UMP + H2O <=> Uridine + Orthophosphate (R00963, EC 3.1.3.5, 3.1.3.-). Catalysed by 2',3'-cyclic-nucleotide 2'-phosphodiesterase / 3'-nucleotidase / 5'-nucleotidase: R70723_09510; pyrimidine 5'-nucleotidase: R70723_06215.
* UMP <=> Uracil. UMP + Diphosphate <=> Uracil + 5-Phospho-alpha-D-ribose 1-diphosphate (R00966, EC 2.4.2.9). Catalysed by uracil phosphoribosyltransferase: R70723_30615; pyrimidine operon attenuation protein / uracil phosphoribosyltransferase: R70723_24440.
* UMP <=> Uridine. UTP + Uridine <=> UDP + UMP (R00967). Catalysed by uridine kinase: R70723_01220.
* UMP <=> Uridine. GTP + Uridine <=> GDP + UMP (R00968, EC 2.7.1.48). Catalysed by uridine kinase: R70723_01220.
* UMP <=> Uridine. ITP + Uridine <=> IDP + UMP (R00970). Catalysed by uridine kinase: R70723_01220.
* UMP <=> Uridine. dGTP + Uridine <=> dGDP + UMP (R01880). Catalysed by uridine kinase: R70723_01220.
* UMP <=> Uridine. dTTP + Uridine <=> dTDP + UMP (R02097). Catalysed by uridine kinase: R70723_01220.
* UMP <=> Uridine. dCTP + Uridine <=> dCDP + UMP (R02327). Catalysed by uridine kinase: R70723_01220.
* UMP <=> Uridine. dUTP + Uridine <=> dUDP + UMP (R02332). Catalysed by uridine kinase: R70723_01220.
* Thiamin diphosphate <=> Thiamin monophosphate. Thiamin diphosphate + H2O <=> Thiamin monophosphate + Orthophosphate (R00615, EC 3.6.1.-). Catalysed by ribosome biogenesis GTPase / thiamine phosphate phosphatase: R70723_13680, R70723_18455, R70723_19115.
* Thiamin diphosphate <=> Thiamin triphosphate. Thiamin diphosphate + ADP <=> Thiamin triphosphate + AMP (R11319, EC 2.7.4.3). Catalysed by adenylate kinase: R70723_29515.
* Inositol 1-phosphate <=> myo-Inositol. Inositol 1-phosphate + H2O <=> myo-Inositol + Orthophosphate (R01185, EC 3.1.3.25). Catalysed by myo-inositol-1(or 4)-monophosphatase: R70723_02785, R70723_23905.
* myo-Inositol <=> 2,4,6/3,5-Pentahydroxycyclohexanone. myo-Inositol + NAD+ <=> 2,4,6/3,5-Pentahydroxycyclohexanone + NADH + H+ (R01183, EC 1.1.1.18). Catalysed by myo-inositol 2-dehydrogenase / D-chiro-inositol 1-dehydrogenase: R70723_01130, R70723_30995.
* 2,4,6/3,5-Pentahydroxycyclohexanone <=> 3D-3,5/4-Trihydroxycyclohexane-1,2-dione. 2,4,6/3,5-Pentahydroxycyclohexanone <=> 3D-3,5/4-Trihydroxycyclohexane-1,2-dione + H2O (R02782, EC 4.2.1.44). Catalysed by inosose dehydratase: R70723_01160.
* 3D-3,5/4-Trihydroxycyclohexane-1,2-dione <=> 5-Deoxy-D-glucuronate. 3D-3,5/4-Trihydroxycyclohexane-1,2-dione + H2O <=> 5-Deoxy-D-glucuronate (R08603, EC 3.7.1.22). Catalysed by 3D-(3,5/4)-trihydroxycyclohexane-1,2-dione acylhydrolase (decyclizing): R70723_01155.
* 5-Deoxy-D-glucuronate <=> 2-Deoxy-5-keto-D-gluconic acid (R08503, EC 5.3.1.30). Catalysed by 5-deoxy-glucuronate isomerase: R70723_01135.
* Links Menaquinol and Menaquinone. 2 Menaquinol + Oxygen + n H+ <=> 2 Menaquinone + 2 H2O + n H+ (R09492, EC 7.1.1.5). Catalysed by cytochrome aa3-600 menaquinol oxidase subunit II: R70723_04395; cytochrome aa3-600 menaquinol oxidase subunit I: R70723_04390; cytochrome aa3-600 menaquinol oxidase subunit III: R70723_04385; cytochrome aa3-600 menaquinol oxidase subunit IV: R70723_04380.
* Menaquinone <=> Menaquinol. Menaquinone + H+ + NADH <=> Menaquinol + NAD+ (R02964, EC 1.6.5.2). Catalysed by NAD(P)H dehydrogenase (quinone): R70723_23145, R70723_31770; NAD(P)H dehydrogenase (quinone): R70723_15210, R70723_23755, R70723_31760.
* 2-Polyprenyl-6-methoxy-1,4-benzoquinone <=> 2-Polyprenyl-3-methyl-6-methoxy-1,4-benzoquinone. 2-Polyprenyl-6-methoxy-1,4-benzoquinone + S-Adenosyl-L-methionine <=> 2-Polyprenyl-3-methyl-6-methoxy-1,4-benzoquinone + S-Adenosyl-L-homocysteine (R08774). Catalysed by demethylmenaquinone methyltransferase / 2-methoxy-6-polyprenyl-1,4-benzoquinol methylase: R70723_21380.
* Links Ubiquinol and Ubiquinone. 2 Ubiquinol + Oxygen + 4 H+ <=> 2 Ubiquinone + 2 H2O + 4 H+ (R11325, EC 7.1.1.7). Catalysed by cytochrome bd ubiquinol oxidase subunit I: R70723_16760, R70723_32330; cytochrome bd ubiquinol oxidase subunit II: R70723_16765, R70723_32325.
* meso-2,6-Diaminoheptanedioate <=> UDP-N-acetylmuramoyl-L-alanyl-gamma-D-glutamyl-meso-2,6-diaminopimelate. ATP + UDP-N-acetylmuramoyl-L-alanyl-D-glutamate + meso-2,6-Diaminoheptanedioate <=> ADP + Orthophosphate + UDP-N-acetylmuramoyl-L-alanyl-gamma-D-glutamyl-meso-2,6-diaminopimelate (R02788, EC 6.3.2.13). Catalysed by UDP-N-acetylmuramoyl-L-alanyl-D-glutamate--2,6-diaminopimelate ligase: R70723_24585.
* UDP-N-acetylmuramoyl-L-alanyl-gamma-D-glutamyl-meso-2,6-diaminopimelate <=> UDP-N-acetylmuramoyl-L-alanyl-D-glutamyl-6-carboxy-L-lysyl-D-alanyl-D-alanine. ATP + UDP-N-acetylmuramoyl-L-alanyl-gamma-D-glutamyl-meso-2,6-diaminopimelate + D-Alanyl-D-alanine <=> ADP + Orthophosphate + UDP-N-acetylmuramoyl-L-alanyl-D-glutamyl-6-carboxy-L-lysyl-D-alanyl-D-alanine (R04617, EC 6.3.2.10). Catalysed by UDP-N-acetylmuramoyl-tripeptide--D-alanyl-D-alanine ligase: R70723_24580.
* UDP-N-acetylmuramoyl-L-alanyl-D-glutamyl-6-carboxy-L-lysyl-D-alanyl-D-alanine <=> Undecaprenyl-diphospho-N-acetylmuramoyl-L-alanyl-D-glutamyl-meso-2,6-diaminopimeloyl-D-alanyl-D-alanine. UDP-N-acetylmuramoyl-L-alanyl-D-glutamyl-6-carboxy-L-lysyl-D-alanyl-D-alanine + di-trans,poly-cis-Undecaprenyl phosphate <=> UMP + Undecaprenyl-diphospho-N-acetylmuramoyl-L-alanyl-D-glutamyl-meso-2,6-diaminopimeloyl-D-alanyl-D-alanine (R05630, EC 2.7.8.13). Catalysed by phospho-N-acetylmuramoyl-pentapeptide-transferase: R70723_24575.
* Undecaprenyl-diphospho-N-acetylmuramoyl-L-alanyl-D-glutamyl-meso-2,6-diaminopimeloyl-D-alanyl-D-alanine <=> Undecaprenyl-diphospho-N-acetylmuramoyl-(N-acetylglucosamine)-L-alanyl-D-glutamyl-meso-2,6-diaminopimeloyl-D-alanyl-D-alanine. Undecaprenyl-diphospho-N-acetylmuramoyl-L-alanyl-D-glutamyl-meso-2,6-diaminopimeloyl-D-alanyl-D-alanine + UDP-N-acetyl-alpha-D-glucosamine <=> Undecaprenyl-diphospho-N-acetylmuramoyl-(N-acetylglucosamine)-L-alanyl-D-glutamyl-meso-2,6-diaminopimeloyl-D-alanyl-D-alanine + UDP (R05032, EC 2.4.1.227). Catalysed by UDP-N-acetylglucosamine--N-acetylmuramyl-(pentapeptide) pyrophosphoryl-undecaprenol N-acetylglucosamine transferase: R70723_24560.
* Sucrose <=> D-Glucose + D-Fructose. Sucrose + H2O <=> D-Fructose + D-Glucose (R00801, EC 3.2.1.10, 3.2.1.20, 3.2.1.26). Catalysed by oligo-1,6-glucosidase: R70723_09820, R70723_16515, R70723_26485; alpha-glucosidase: R70723_02295; beta-fructofuranosidase: R70723_24195.
* alpha,alpha'-Trehalose 6-phosphate <=> D-Glucose. H2O + alpha,alpha'-Trehalose 6-phosphate <=> D-Glucose + D-Glucose 6-phosphate (R00837, EC 3.2.1.93). Catalysed by trehalose-6-phosphate hydrolase: R70723_23685.
* Cellobiose <=> D-Glucose. Cellobiose + H2O <=> 2 D-Glucose (R00306, EC 3.2.1.21). Catalysed by beta-glucosidase: R70723_01060, R70723_07750, R70723_08360, R70723_08375, R70723_14265, R70723_24025, R70723_24155.
* Cellobiose <=> D-Glucose 1-phosphate. Cellobiose + Orthophosphate <=> D-Glucose 1-phosphate + D-Glucose (R00952, EC 2.4.1.20). Catalysed by cellobiose phosphorylase: R70723_09595.
* Cellulose <=> Cellodextrin. Cellulose + H2O <=> Cellulose + Cellodextrin (R11307, EC 3.2.1.4). Catalysed by endoglucanase: R70723_08300, R70723_12885, R70723_20100, R70723_25350, R70723_26640.
* Cellodextrin <=> Cellobiose. Cellodextrin + (n-2) H2O <=> (n-2) D-Glucose + Cellobiose (R02887, EC 3.2.1.21). Catalysed by beta-glucosidase: R70723_01060, R70723_07750, R70723_08360, R70723_08375, R70723_14265, R70723_24025, R70723_24155.
* Cellodextrin <=> Cellobiose (R11308, EC 3.2.1.4). Catalysed by endoglucanase: R70723_08300, R70723_12885, R70723_20100, R70723_25350, R70723_26640.
* beta-D-Glucoside <=> D-Glucose. beta-D-Glucoside + H2O <=> D-Glucose + ROH (R03527, EC 3.2.1.21). Catalysed by beta-glucosidase: R70723_01060, R70723_07750, R70723_08360, R70723_08375, R70723_14265, R70723_24025, R70723_24155.
* D-Glucuronolactone <=> D-Glucarate. D-Glucuronolactone + NAD+ + 2 H2O <=> D-Glucarate + NADH + H+ (R02957, EC 1.2.1.3). Catalysed by aldehyde dehydrogenase (NAD+): R70723_31345.
* L-Xylulose <=> L-Xylulose 1-phosphate. ATP + L-Xylulose <=> ADP + L-Xylulose 1-phosphate (R01902, EC 2.7.1.5). Catalysed by rhamnulokinase: R70723_18660, R70723_25770.
* L-Xylulose 1-phosphate <=> Glycolaldehyde. L-Xylulose 1-phosphate <=> Glycerone phosphate + Glycolaldehyde (R01785, EC 4.1.2.19). Catalysed by rhamnulose-1-phosphate aldolase: R70723_18650.
* L-Arabinose <=> L-Ribulose (R01761, EC 5.3.1.4). Catalysed by L-arabinose isomerase: R70723_32195.
* O-Succinyl-L-homoserine <=> 2-Oxobutanoate. O-Succinyl-L-homoserine + H2O <=> 2-Oxobutanoate + Succinate + Ammonia (R00999, EC 2.5.1.48). Catalysed by cystathionine gamma-synthase: R70723_09495.
* O-Succinyl-L-homoserine <=> L-Homocysteine. O-Succinyl-L-homoserine + Hydrogen sulfide <=> L-Homocysteine + Succinate (R01288, EC 2.5.1.48). Catalysed by cystathionine gamma-synthase: R70723_09495.
* Indole-3-acetaldehyde <=> Indole-3-acetate. Indole-3-acetaldehyde + NAD+ + H2O <=> Indole-3-acetate + NADH + H+ (R02678, EC 1.2.1.3). Catalysed by aldehyde dehydrogenase (NAD+): R70723_31345.
* (Indol-3-yl)acetamide <=> Indole-3-acetate. (Indol-3-yl)acetamide + H2O <=> Indole-3-acetate + Ammonia (R03096, EC 3.5.1.4). Catalysed by amidase: R70723_04120, R70723_06945, R70723_07540, R70723_14185.
* 3-Hydroxyanthranilate <=> Cinnavalininate. 2 3-Hydroxyanthranilate + 4 Oxygen <=> Cinnavalininate + 2 Superoxide + 2 Hydrogen peroxide + 2 H+ (R02670, EC 1.11.1.6). Catalysed by catalase: R70723_03765, R70723_31815.
* Nicotinate D-ribonucleotide <=> Nicotinate. Nicotinate D-ribonucleotide + Diphosphate + ADP + Orthophosphate <=> Nicotinate + 5-Phospho-alpha-D-ribose 1-diphosphate + ATP + H2O + H+ (R01724, EC 6.3.4.21). Catalysed by nicotinate phosphoribosyltransferase: R70723_18600.
* Nicotinate D-ribonucleotide <=> Deamino-NAD+. Deamino-NAD+ + H2O <=> AMP + Nicotinate D-ribonucleotide (R03004, EC 3.6.1.22). Catalysed by NAD+ diphosphatase: R70723_05160, R70723_31765.
* Nicotinate D-ribonucleotide <=> Nicotinate D-ribonucleoside. Nicotinate D-ribonucleotide + H2O <=> Nicotinate D-ribonucleoside + Orthophosphate (R03346, EC 3.1.3.5). Catalysed by 2',3'-cyclic-nucleotide 2'-phosphodiesterase / 3'-nucleotidase / 5'-nucleotidase: R70723_09510.
* Nicotinate D-ribonucleoside <=> Nicotinate. Nicotinate D-ribonucleoside + Orthophosphate <=> Nicotinate + alpha-D-Ribose 1-phosphate + H+ (R02295, EC 2.4.2.1). Catalysed by purine-nucleoside phosphorylase: R70723_22015; purine-nucleoside phosphorylase: R70723_16705.
* NAD+ <=> NADP+. ATP + NAD+ <=> ADP + NADP+ (R00104, EC 2.7.1.23). Catalysed by NAD+ kinase: ppnK (R70723_27410).
* NAD+ <=> Nicotinamide. NAD+ + Histone N6-acetyl-L-lysine + H2O <=> Nicotinamide + Histone-L-lysine + O-Acetyl-ADP-ribose + H+ (R10633, EC 2.3.1.286). Catalysed by NAD-dependent protein deacetylase/lipoamidase: R70723_09125.
* NAD+ <=> Nicotinamide. NAD+ + Protein N6-acetyl-L-lysine + H2O <=> Nicotinamide + Protein lysine + O-Acetyl-ADP-ribose + H+ (R10634, EC 2.3.1.286). Catalysed by NAD-dependent protein deacetylase/lipoamidase: R70723_09125.
* dGDP <=> dGTP. dGTP + Pyruvate <=> dGDP + Phosphoenolpyruvate (R01858, EC 2.7.1.40). Catalysed by pyruvate kinase: R70723_10550.
* dGDP <=> dGMP. ATP + dGMP <=> ADP + dGDP (R02090, EC 2.7.4.8). Catalysed by guanylate kinase: R70723_13630.
* dCDP <=> dCMP. ATP + dCMP <=> ADP + dCDP (R01665, EC 2.7.4.25). Catalysed by CMP/dCMP kinase: R70723_21460.
* 4-Methyl-2-oxopentanoate <=> L-Leucine. L-Leucine + H2O + NAD+ <=> 4-Methyl-2-oxopentanoate + Ammonia + NADH + H+ (R01088, EC 1.4.1.9). Catalysed by leucine dehydrogenase: R70723_04515.
* Links Enzyme N6-(lipoyl)lysine + 4-Methyl-2-oxopentanoate and [Dihydrolipoyllysine-residue (2-methylpropanoyl)transferase] S-(3-methylbutanoyl)dihydrolipoyllysine. 4-Methyl-2-oxopentanoate + Enzyme N6-(lipoyl)lysine <=> [Dihydrolipoyllysine-residue (2-methylpropanoyl)transferase] S-(3-methylbutanoyl)dihydrolipoyllysine + CO2 (R01702, EC 1.2.4.4). Catalysed by 2-oxoisovalerate dehydrogenase E1 component subunit alpha: R70723_22085; 2-oxoisovalerate dehydrogenase E1 component subunit beta: R70723_22080.
* 1,4-beta-D-Mannan <=> D-Mannose. 1,4-beta-D-Mannan + (n-1) H2O <=> n D-Mannose (R01332, EC 3.2.1.78). Catalysed by mannan endo-1,4-beta-mannosidase: R70723_04675, R70723_19950, R70723_24260.
* L-Alanine <=> Pyruvate. L-Alanine + NAD+ + H2O <=> Pyruvate + Ammonia + NADH + H+ (R00396, EC 1.4.1.1). Catalysed by alanine dehydrogenase: R70723_01260, R70723_05700.
* L-Alanine <=> D-Alanine (R00401, EC 5.1.1.1). Catalysed by alanine racemase: R70723_05510.
* 2,3-Dihydroxytoluene <=> 2-Hydroxy-6-keto-2,4-heptadienoate. 2,3-Dihydroxytoluene + Oxygen <=> 2-Hydroxy-6-keto-2,4-heptadienoate (R04089, EC 1.13.11.2). Catalysed by catechol 2,3-dioxygenase: R70723_13155.
* Formate <=> Oxalate. Oxalate <=> Formate + CO2 (R00522, EC 4.1.1.2). Catalysed by oxalate decarboxylase: R70723_28925.
* 4-Guanidinobutanamide <=> 4-Guanidinobutanoate. 4-Guanidinobutanamide + H2O <=> 4-Guanidinobutanoate + Ammonia (R03180, EC 3.5.1.4). Catalysed by amidase: R70723_04120, R70723_06945, R70723_07540, R70723_14185.
* Indole <=> L-Tryptophan. L-Serine + Indole <=> L-Tryptophan + H2O (R00674, EC 4.2.1.20). Catalysed by tryptophan synthase alpha chain: R70723_21300; tryptophan synthase beta chain: R70723_21305.
* Pyridoxamine phosphate <=> Pyridoxamine. ATP + Pyridoxamine <=> ADP + Pyridoxamine phosphate (R02493, EC 2.7.1.35). Catalysed by pyridoxine kinase: R70723_12720.
* D-Gluconic acid <=> 6-Phospho-D-gluconate. ATP + D-Gluconic acid <=> ADP + 6-Phospho-D-gluconate (R01737, EC 2.7.1.12). Catalysed by gluconokinase: R70723_00750.
* 2-Dehydro-3-deoxy-D-gluconate <=> (4S)-4,6-Dihydroxy-2,5-dioxohexanoate. 2-Dehydro-3-deoxy-D-gluconate + NAD+ <=> (4S)-4,6-Dihydroxy-2,5-dioxohexanoate + NADH + H+ (R01542, EC 1.1.1.127). Catalysed by 2-dehydro-3-deoxy-D-gluconate 5-dehydrogenase: R70723_18880.
* O-Phospho-L-serine <=> L-Cysteine. O-Phospho-L-serine + Hydrogen sulfide <=> L-Cysteine + Orthophosphate (R07274, EC 2.5.1.47). Catalysed by cysteine synthase: R70723_00330, R70723_13015.
* Thymine <=> Thymidine. Thymidine + Orthophosphate <=> Thymine + 2-Deoxy-D-ribose 1-phosphate (R01570, EC 2.4.2.2). Catalysed by pyrimidine-nucleoside phosphorylase: deoA; purine/pyrimidine-nucleoside phosphorylase: R70723_05955.
* Thymidine <=> dTMP. ATP + Thymidine <=> ADP + dTMP (R01567, EC 2.7.1.21). Catalysed by thymidine kinase: R70723_22120.
* dTTP <=> dTMP. dTTP + H2O <=> dTMP + Diphosphate (R11323, EC 3.6.1.-). Catalysed by nucleoside triphosphate pyrophosphatase: R70723_25960.
* Thymidine <=> dTMP. dTMP + H2O <=> Thymidine + Orthophosphate (R01569, EC 3.1.3.5, 3.1.3.-). Catalysed by 2',3'-cyclic-nucleotide 2'-phosphodiesterase / 3'-nucleotidase / 5'-nucleotidase: R70723_09510; pyrimidine 5'-nucleotidase: R70723_06215.
* Allantoate <=> (S)-Ureidoglycine. Allantoate + H2O <=> (S)-Ureidoglycine + Ammonia + CO2 (R02423, EC 3.5.3.9). Catalysed by allantoate deiminase: R70723_06995.
* (S)-Ureidoglycolate <=> Urea. (S)-Ureidoglycolate <=> Glyoxylate + Urea (R00776, EC 4.3.2.3). Catalysed by ureidoglycolate lyase: R70723_12450.
* Urea <=> Urea-1-carboxylate. ATP + Urea + HCO3- <=> ADP + Orthophosphate + Urea-1-carboxylate (R00774, EC 6.3.4.6). Catalysed by urea/guanidine carboxylase: R70723_12240.
* Urea-1-carboxylate <=> CO2. Urea-1-carboxylate + H2O <=> 2 CO2 + 2 Ammonia (R00005, EC 3.5.1.54). Catalysed by allophanate hydrolase: R70723_08810, R70723_12245.
* HCO3- <=> CO2. HCO3- + H+ <=> CO2 + H2O (R10092, EC 4.2.1.1). Catalysed by carbonic anhydrase: R70723_19820; carbonic anhydrase: R70723_08570; carbonic anhydrase: R70723_21265.
* (S)-Ureidoglycine <=> Glycine. (S)-Ureidoglycine + Glyoxylate <=> Glycine + Oxalureate (R10908, EC 2.6.1.112). Catalysed by (S)-ureidoglycine---glyoxylate transaminase: R70723_07000.
* Starch <=> Dextrin. Starch <=> Dextrin + Maltose (R02112, EC 3.2.1.1, 3.2.1.133). Catalysed by alpha-amylase: R70723_18430, R70723_31195; cyclomaltodextrinase / maltogenic alpha-amylase / neopullulanase: R70723_07960, R70723_09845, R70723_15700, R70723_17985, R70723_27435.
* Cyclomaltodextrin <=> Maltodextrin. Cyclomaltodextrin + H2O <=> Maltodextrin (R03122, EC 3.2.1.54). Catalysed by cyclomaltodextrinase / maltogenic alpha-amylase / neopullulanase: R70723_07960, R70723_09845, R70723_15700, R70723_17985, R70723_27435.
* Maltodextrin <=> Maltose. Maltodextrin + H2O <=> Maltose (R11262, EC 3.2.1.1, 3.2.1.133). Catalysed by alpha-amylase: R70723_18430, R70723_31195; cyclomaltodextrinase / maltogenic alpha-amylase / neopullulanase: R70723_07960, R70723_09845, R70723_15700, R70723_17985, R70723_27435.
* Maltose <=> D-Glucose. Maltose + H2O <=> 2 D-Glucose (R00028, EC 3.2.1.20). Catalysed by alpha-glucosidase: R70723_02295.
* Maltose <=> D-Glucose. Maltose + Orthophosphate <=> D-Glucose + beta-D-Glucose 1-phosphate (R01555, EC 2.4.1.8). Catalysed by maltose phosphorylase: R70723_09825, R70723_22545.
* S-Adenosyl-L-homocysteine <=> S-Inosyl-L-homocysteine. S-Adenosyl-L-homocysteine + H2O <=> S-Inosyl-L-homocysteine + Ammonia (R00193, EC 3.5.4.28). Catalysed by 5-methylthioadenosine/S-adenosylhomocysteine deaminase: R70723_21150, R70723_26890.
* 4a-Hydroxytetrahydrobiopterin <=> Dihydrobiopterin. 4a-Hydroxytetrahydrobiopterin <=> Dihydrobiopterin + H2O (R04734, EC 4.2.1.96). Catalysed by 4a-hydroxytetrahydrobiopterin dehydratase: R70723_00480.
* Naringenin 7-O-beta-D-glucoside <=> Naringin. Naringin + H2O <=> Naringenin 7-O-beta-D-glucoside + beta-L-Rhamnose (R13064, EC 3.2.1.40). Catalysed by alpha-L-rhamnosidase: R70723_08040.
* Naringenin <=> Naringenin 7-O-beta-D-glucoside. Naringenin 7-O-beta-D-glucoside + H2O <=> Naringenin + beta-D-Glucose (R13081, EC 3.2.1.21). Catalysed by beta-glucosidase: R70723_01060, R70723_07750, R70723_08360, R70723_08375, R70723_14265, R70723_24025, R70723_24155.
* (S)-4-Hydroxymandelonitrile <=> Dhurrin. Dhurrin + H2O <=> (S)-4-Hydroxymandelonitrile + beta-D-Glucose (R10035, EC 3.2.1.21). Catalysed by beta-glucosidase: R70723_01060, R70723_07750, R70723_08360, R70723_08375, R70723_14265, R70723_24025, R70723_24155.
* N-Acylsphingosine <=> Glucosylceramide. Glucosylceramide + H2O <=> D-Glucose + N-Acylsphingosine (R01498, EC 3.2.1.45). Catalysed by glucosylceramidase: R70723_02020, R70723_24020.
* Reduced FMN <=> FMN. Reduced FMN + NADP+ <=> FMN + NADPH + H+ (R05706, EC 1.5.1.38, 1.5.1.39). Catalysed by FMN reductase: R70723_02100; FMN reductase (NADPH): R70723_01800; FMN reductase [NAD(P)H]: R70723_27045.
* Reduced FMN <=> Prenylated FMNH2. Dimethylallyl phosphate + Reduced FMN <=> Prenylated FMNH2 + Orthophosphate (R11225, EC 2.5.1.129). Catalysed by flavin prenyltransferase: R70723_21370, R70723_28140.
* S-(Hydroxymethyl)glutathione <=> S-Formylglutathione. S-(Hydroxymethyl)glutathione + NAD+ <=> S-Formylglutathione + NADH + H+ (R06983, EC 1.1.1.284). Catalysed by S-(hydroxymethyl)glutathione dehydrogenase / alcohol dehydrogenase: R70723_17635.
* (GalNAc)2 (GlcA)1 (S)2 <=> DWA-2. G12336 + H2O <=> DWA-2 + N-Acetylgalactosamine 4-sulfate (R07825, EC 3.2.1.35). Catalysed by hyaluronoglucosaminidase: R70723_26645.
* D-Galacturonate <=> D-Galactaro-1,5-lactone. D-Galacturonate + NAD+ <=> D-Galactaro-1,5-lactone + NADH + H+ (R10841, EC 1.1.1.203). Catalysed by uronate dehydrogenase: R70723_27690.
* Propanoate <=> Propanoyl-CoA. ATP + Propanoate + CoA <=> AMP + Diphosphate + Propanoyl-CoA (R00925, EC 6.2.1.1). Catalysed by acetyl-CoA synthetase: R70723_03640, R70723_13450.
* Propanoate <=> Propanoyl phosphate. ATP + Propanoate <=> ADP + Propanoyl phosphate (R01353, EC 2.7.2.1). Catalysed by acetate kinase: R70723_21125.
* D-Tagatose 6-phosphate <=> D-Tagatose 1,6-bisphosphate. D-Tagatose 6-phosphate + ATP <=> D-Tagatose 1,6-bisphosphate + ADP (R03236, EC 2.7.1.11). Catalysed by 6-phosphofructokinase 1: R70723_11445; 6-phosphofructokinase 2: R70723_17405.
* D-Tagatose 6-phosphate <=> D-Tagatose 1,6-bisphosphate. CTP + D-Tagatose 6-phosphate <=> CDP + D-Tagatose 1,6-bisphosphate (R03237, EC 2.7.1.11). Catalysed by 6-phosphofructokinase 1: R70723_11445; 6-phosphofructokinase 2: R70723_17405.
* D-Tagatose 6-phosphate <=> D-Tagatose 1,6-bisphosphate. UTP + D-Tagatose 6-phosphate <=> UDP + D-Tagatose 1,6-bisphosphate (R03238, EC 2.7.1.11). Catalysed by 6-phosphofructokinase 1: R70723_11445; 6-phosphofructokinase 2: R70723_17405.
* D-Tagatose 6-phosphate <=> D-Tagatose 1,6-bisphosphate. ITP + D-Tagatose 6-phosphate <=> IDP + D-Tagatose 1,6-bisphosphate (R03239, EC 2.7.1.11). Catalysed by 6-phosphofructokinase 1: R70723_11445; 6-phosphofructokinase 2: R70723_17405.
* myo-Inositol 4-phosphate <=> myo-Inositol. myo-Inositol 4-phosphate + H2O <=> myo-Inositol + Orthophosphate (R01186, EC 3.1.3.25). Catalysed by myo-inositol-1(or 4)-monophosphatase: R70723_02785, R70723_23905.
* Glycerone <=> Glycerol. Glycerol + NAD+ <=> Glycerone + NADH + H+ (R01034, EC 1.1.1.6). Catalysed by glycerol dehydrogenase: gldA (R70723_11710), gldA (R70723_32005).
* Agmatine <=> N-Carbamoylputrescine. Agmatine + H2O <=> N-Carbamoylputrescine + Ammonia (R01416, EC 3.5.3.12). Catalysed by agmatine deiminase: R70723_01550.
* N-Carbamoylputrescine <=> Putrescine. N-Carbamoylputrescine + H2O <=> Putrescine + CO2 + Ammonia (R01152, EC 3.5.1.53). Catalysed by N-carbamoylputrescine amidase: R70723_01555.
* 4-Aminobutyraldehyde <=> 4-Aminobutanoate. 4-Aminobutyraldehyde + NADP+ + H2O <=> 4-Aminobutanoate + NADPH + H+ (R01986, EC 1.2.1.3). Catalysed by aldehyde dehydrogenase (NAD+): R70723_31345.
* 4-Aminobutyraldehyde <=> 4-Aminobutanoate. 4-Aminobutyraldehyde + NAD+ + H2O <=> 4-Aminobutanoate + NADH + H+ (R02549, EC 1.2.1.3). Catalysed by aldehyde dehydrogenase (NAD+): R70723_31345.
* Putrescine <=> N-Acetylputrescine. Acetyl-CoA + Putrescine <=> CoA + N-Acetylputrescine (R01154, EC 2.3.1.57). Catalysed by diamine N-acetyltransferase: R70723_15285.
* Agmatine <=> N1-[(S)-3-amino-3-carboxypropyl]agmatine. N1-[(S)-3-amino-3-carboxypropyl]agmatine + NADP+ + H2O <=> Agmatine + L-Aspartate 4-semialdehyde + NADPH + H+ (R13291, EC 1.5.1.55). Catalysed by carboxyaminopropylagmatine dehydrogenase: R70723_11040.
* N1-[(S)-3-amino-3-carboxypropyl]agmatine <=> N1-(3-Aminopropyl)agmatine. N1-[(S)-3-amino-3-carboxypropyl]agmatine <=> N1-(3-Aminopropyl)agmatine + CO2 (R13284, EC 4.1.1.127). Catalysed by carboxyaminopropylagmatine decarboxylase: R70723_11045.
* 3,4-Dihydroxymandelaldehyde <=> 3,4-Dihydroxyphenylethyleneglycol. 3,4-Dihydroxyphenylethyleneglycol + NAD+ <=> 3,4-Dihydroxymandelaldehyde + NADH + H+ (R04880, EC 1.1.1.1). Catalysed by S-(hydroxymethyl)glutathione dehydrogenase / alcohol dehydrogenase: R70723_17635; acetaldehyde dehydrogenase / alcohol dehydrogenase: R70723_22495.
* 3'-Phosphoadenylyl sulfate <=> Adenylyl sulfate. 3'-Phosphoadenylyl sulfate + H2O <=> Adenylyl sulfate + Orthophosphate (R00508, EC 3.1.3.7). Catalysed by bifunctional oligoribonuclease and PAP phosphatase NrnA: R70723_19380.
* D-Galactose <=> D-Tagatose (R13545, EC 5.3.1.4). Catalysed by L-arabinose isomerase: R70723_32195.
* UDP-L-arabinose <=> UDP-L-arabinofuranose (R09009, EC 5.4.99.9). Catalysed by UDP-galactopyranose mutase: R70723_07775.
* Arabinan <=> L-Arabinose. Arabinan + H2O <=> Arabinan + L-Arabinose (R01762, EC 3.2.1.55). Catalysed by alpha-L-arabinofuranosidase: R70723_08600, R70723_09390, R70723_12780; arabinoxylan arabinofuranohydrolase: R70723_17025.
* Lactose <=> alpha-D-Glucose + D-Galactose. Lactose + H2O <=> alpha-D-Glucose + D-Galactose (R01678, EC 3.2.1.23). Catalysed by beta-galactosidase: R70723_07250, R70723_07760, R70723_08010, R70723_08885, R70723_12160, R70723_15620, R70723_23255, R70723_25650, R70723_28980.
* Raffinose <=> Sucrose. Raffinose + H2O <=> D-Galactose + Sucrose (R01103, EC 3.2.1.22). Catalysed by alpha-galactosidase: R70723_24125, R70723_29030; alpha-galactosidase: R70723_03875, R70723_08225, R70723_10405, R70723_12535, R70723_24150.
* Raffinose <=> Melibiose. Raffinose + H2O <=> Melibiose + D-Fructose (R02410, EC 3.2.1.26). Catalysed by beta-fructofuranosidase: R70723_24195.
* Melibiose <=> D-Glucose. Melibiose + H2O <=> D-Galactose + D-Glucose (R01101, EC 3.2.1.22). Catalysed by alpha-galactosidase: R70723_24125, R70723_29030; alpha-galactosidase: R70723_03875, R70723_08225, R70723_10405, R70723_12535, R70723_24150.
* Stachyose <=> D-Gal alpha 1->6D-Gal alpha 1->6D-Glucose. Stachyose + H2O <=> D-Gal alpha 1->6D-Gal alpha 1->6D-Glucose + D-Fructose (R03635, EC 3.2.1.26). Catalysed by beta-fructofuranosidase: R70723_24195.
* D-Gal alpha 1->6D-Gal alpha 1->6D-Glucose <=> D-Galactose. D-Gal alpha 1->6D-Gal alpha 1->6D-Glucose + H2O <=> D-Galactose + Melibiose (R05549, EC 3.2.1.22). Catalysed by alpha-galactosidase: R70723_24125, R70723_29030; alpha-galactosidase: R70723_03875, R70723_08225, R70723_10405, R70723_12535, R70723_24150.
* Raffinose <=> Stachyose. Stachyose + H2O <=> Raffinose + D-Galactose (R03634, EC 3.2.1.22). Catalysed by alpha-galactosidase: R70723_24125, R70723_29030; alpha-galactosidase: R70723_03875, R70723_08225, R70723_10405, R70723_12535, R70723_24150.
* sn-Glycerol 3-phosphate <=> Glycerone phosphate. sn-Glycerol 3-phosphate + NAD+ <=> Glycerone phosphate + NADH + H+ (R00842, EC 1.1.1.94). Catalysed by glycerol-3-phosphate dehydrogenase (NAD(P)+): gpsA (R70723_21435).
* sn-Glycerol 3-phosphate <=> Glycerone phosphate. sn-Glycerol 3-phosphate + NADP+ <=> Glycerone phosphate + NADPH + H+ (R00844, EC 1.1.1.94). Catalysed by glycerol-3-phosphate dehydrogenase (NAD(P)+): gpsA.
* sn-Glycerol 3-phosphate <=> Glycerol. ATP + Glycerol <=> ADP + sn-Glycerol 3-phosphate (R00847, EC 2.7.1.30). Catalysed by glycerol kinase: glpK (R70723_21565).
* sn-Glycerol 3-phosphate <=> 1-Acyl-sn-glycerol 3-phosphate. Acyl phosphate + sn-Glycerol 3-phosphate <=> 1-Acyl-sn-glycerol 3-phosphate + Orthophosphate (R12241, EC 2.3.1.275). Catalysed by acyl phosphate:glycerol-3-phosphate acyltransferase: R70723_21440.
* 1,2-Diacyl-sn-glycerol <=> Phosphatidate. ATP + 1,2-Diacyl-sn-glycerol <=> ADP + Phosphatidate (R02240, EC 2.7.1.107). Catalysed by diacylglycerol kinase (ATP): R70723_03165.
* 1,2-Diacyl-sn-glycerol <=> 3-D-Glucosyl-1,2-diacylglycerol. UDP-glucose + 1,2-Diacyl-sn-glycerol <=> UDP + 3-D-Glucosyl-1,2-diacylglycerol (R02689, EC 2.4.1.315). Catalysed by processive 1,2-diacylglycerol beta-glucosyltransferase: R70723_04760, R70723_06365.
* 3-D-Glucosyl-1,2-diacylglycerol <=> Diglucosyldiacylglycerol. 3-D-Glucosyl-1,2-diacylglycerol + UDP-glucose <=> Diglucosyldiacylglycerol + UDP (R04377, EC 2.4.1.315). Catalysed by processive 1,2-diacylglycerol beta-glucosyltransferase: R70723_04760, R70723_06365.
* N-Acetyl-D-glucosamine 6-phosphate <=> D-Glucosamine 6-phosphate. N-Acetyl-D-glucosamine 6-phosphate + H2O <=> D-Glucosamine 6-phosphate + Acetate (R02059, EC 3.5.1.25). Catalysed by N-acetylglucosamine-6-phosphate deacetylase: R70723_26735.
* N-Acetyl-D-glucosamine 6-phosphate <=> N-Acetyl-D-mannosamine 6-phosphate (R02087, EC 5.1.3.9). Catalysed by N-acylglucosamine-6-phosphate 2-epimerase: R70723_05255.
* Lactosylceramide <=> Globotriaosylceramide. H2O + Globotriaosylceramide <=> D-Galactose + Lactosylceramide (R05961, EC 3.2.1.22). Catalysed by alpha-galactosidase: R70723_24125, R70723_29030; alpha-galactosidase: R70723_03875, R70723_08225, R70723_10405, R70723_12535, R70723_24150.
* Pectate <=> 4-(4-Deoxy-alpha-D-gluc-4-enuronosyl)-D-galacturonate. Pectate <=> 4-(4-Deoxy-alpha-D-gluc-4-enuronosyl)-D-galacturonate + Pectate (R02361, EC 4.2.2.2). Catalysed by pectate lyase: R70723_01010; pectate lyase C: R70723_20915.
* 5-Dehydro-4-deoxy-D-glucuronate <=> (4S)-4,6-Dihydroxy-2,5-dioxohexanoate (R04383, EC 5.3.1.17). Catalysed by 4-deoxy-L-threo-5-hexosulose-uronate ketol-isomerase: R70723_18870.
* 4-Deoxy-L-threo-hex-4-enopyranuronate <=> 5-Dehydro-4-deoxy-D-glucuronate (R13196, EC 4.2.99.25). Catalysed by unsaturated pyranuronate lyase: R70723_31460.
* CDP-diacylglycerol <=> Phosphatidylglycerophosphate. CDP-diacylglycerol + sn-Glycerol 3-phosphate <=> CMP + Phosphatidylglycerophosphate (R01801, EC 2.7.8.5). Catalysed by CDP-diacylglycerol---glycerol-3-phosphate 3-phosphatidyltransferase: R70723_19235.
* Phosphatidylglycerophosphate <=> Phosphatidylglycerol. Phosphatidylglycerophosphate + H2O <=> Phosphatidylglycerol + Orthophosphate (R02029, EC 3.1.3.27). Catalysed by phosphatidylglycerophosphatase: R70723_08495.
* CDP-diacylglycerol + Phosphatidylglycerol <=> Cardiolipin. Phosphatidylglycerol + CDP-diacylglycerol <=> Cardiolipin + CMP (R02030, EC 2.7.8.41). Catalysed by cardiolipin synthase (CMP-forming): R70723_10790.
* Cardiolipin <=> Phosphatidylglycerol. 2 Phosphatidylglycerol <=> Cardiolipin + Glycerol (R07390, EC 2.7.8.-). Catalysed by cardiolipin synthase A/B: R70723_04800, R70723_16230, R70723_30745.
* D-Glucose 6-phosphate <=> D-Glucose. ATP + D-Glucose <=> ADP + D-Glucose 6-phosphate (R00299, EC 2.7.1.2). Catalysed by glucokinase: R70723_00825, R70723_05260, R70723_14975.
* D-Glucose 6-phosphate <=> D-Fructose 6-phosphate (R00771, EC 5.3.1.9). Catalysed by glucose-6-phosphate isomerase: R70723_05980.
